SRR9206363.asm1 (Gibbons-Lab/2021_microbiome_course_data): Nitrogen metabolism
Organism: an organism or community that the file does not name
14 reactions and 11 genes.
The model file names no subsystems; reactions are grouped by the subsystem or pathway that their identifiers have in BiGG, VMH, KEGG or MetaCyc, so a group may be only a fragment of its pathway.

1. Agmatine deaminase (AGMDA), EC 3.5.3.12
   Agmatine + H2O => N-Carbamoylputrescine + Ammonium  (cytosol)
   Genes: k141_98_222

2. N-carbamoylputrescine amidohydrolase (CBPAH)
   N-Carbamoylputrescine + 2 H2O + H+ => Bicarbonate + Ammonium + Putrescine  (cytosol)
   Genes: k141_98_221

3. Allantoinase (ALLTN), EC 3.5.2.5
   Allantoin + H2O => Allantoate + H+  (cytosol)
   Genes: k141_106_86 or k141_68_4

4. Glycine cleavage system, cytosol (GLYCL_2), EC 1.4.4.2, 1.8.1.4, 2.1.2.10
   CO2 + 5,10-Methylenetetrahydrofolate + NADH + Ammonium => Glycine + NAD+ + 5,6,7,8-Tetrahydrofolate  (cytosol)
   Genes: k141_49_100

5. NADH:flavorubredoxin oxidoreductase (NHFRBO), EC 1.7.1.14
   H+ + NADH + 2 Nitric oxide => H2O + Nitrous oxide + NAD+  (cytosol)
   Genes: k141_102_15

6. Nitrous oxide reductase (nadh) (N2OR), EC 1.7.99.6
   H+ + Nitrous oxide + NADH => H2O + Nitrogen + NAD+  (cytosol)
   Genes: k141_78_286

7. Nitrite Reductase (NADPH) (NTRIR2y), EC 1.7.1.4
   5 H+ + 3 NADPH + Nitrite => 2 H2O + 3 NADP+ + Ammonium  (cytosol)
   Genes: k141_67_52

8. Nitrite Reductase (Ubiquinole-8, periplasm) (NTRIR3pp)
   2 H+ [periplasm] + Nitrite [periplasm] + 3 Ubiquinol-8 [cytosol] => 2 H2O [periplasm] + Ammonium [periplasm] + 3 Ubiquinone-8 [cytosol]
   Genes: k141_41_65

9. Nitrite Reductase (Menaquinole-8, periplasm) (NTRIR4pp)
   2 H+ [periplasm] + 3 Menaquinol 8 [cytosol] + Nitrite [periplasm] => 2 H2O [periplasm] + 3 Menaquinone 8 [cytosol] + Ammonium [periplasm]
   Genes: k141_41_65

10. Nitrite reductase (NADH) (NTRIRx)
   4 H+ + 3 NADH + Nitrite => H2O + 3 NAD+ + Ammonium hydroxide  (cytosol)
   Genes: k141_67_52

11. Nitrite reductase (NADPH) (NTRIRy), EC 1.7.1.4
   4 H+ + 3 NADPH + Nitrite => H2O + 3 NADP+ + Ammonium hydroxide  (cytosol)
   Genes: k141_67_52

12. Ureidoglycolate hydrolase (UGLYCH), EC 3.5.1.116, 3.5.3.19
   H2O + 2 H+ + (-)-Ureidoglycolate => CO2 + Glyoxylate + 2 Ammonium  (cytosol)

13. Glutamate dehydrogenase (NAD) (GDH1), EC 1.4.1.2, 1.4.1.3, 1.4.1.4
   L-Glutamate + H2O + NAD+ <=> 2-Oxoglutarate + 2 H+ + NADH + Ammonia  (cytosol)
   Genes: k141_42_55

14. L-glutamate ferredoxin oxidoreductase (GLMS_syn), EC 1.4.7.1
   2-Oxoglutarate + 2 Reduced ferredoxin + L-Glutamine + 2 H+ => 2 Oxidized ferredoxin + 2 L-Glutamate  (cytosol)
   Genes: k141_78_110

Genes: k141_98_222, k141_106_86, k141_68_4, k141_98_221, k141_42_55, k141_78_110, k141_49_100, k141_78_286, k141_102_15, k141_67_52, k141_41_65